iECDH10B_1368 (pascalaldo/bigg_models_data): Cell Envelope Biosynthesis
Organism: an organism or community that the file does not name
135 reactions and 54 genes.

1. 3-oxoacyl-[acyl-carrier-protein] reductase (n-C4:0), EC 1.1.1.100
   H+ + Acetoacetyl-ACP + Nicotinamide adenine dinucleotide phosphate - reduced <-> (3R)-3-Hydroxyacyl-[acyl-carrier protein] + Nicotinamide adenine dinucleotide phosphate  (cytosol)
   Genes: ECDH10B_1165

2. 3-hydroxyacyl-[acyl-carrier-protein] dehydratase (n-C4:0), EC 4.2.1.58
   (3R)-3-Hydroxyacyl-[acyl-carrier protein] -> But-2-enoyl-[acyl-carrier protein] + H2O  (cytosol)
   Genes: ECDH10B_1024 or ECDH10B_0160

3. enoyl-[acyl-carrier-protein] reductase (NADH) (n-C4:0), EC 2.3.1.-
   H+ + Nicotinamide adenine dinucleotide - reduced + But-2-enoyl-[acyl-carrier protein] -> Butyryl-ACP (n-C4:0ACP) + Nicotinamide adenine dinucleotide  (cytosol)
   Genes: ECDH10B_1405

4. 3-oxoacyl-[acyl-carrier-protein] synthase (n-C6:0), EC 2.3.1.86
   Butyryl-ACP (n-C4:0ACP) + H+ + Malonyl-[acyl-carrier protein] -> 3-Oxohexanoyl-[acyl-carrier protein] + CO2 + acyl carrier protein  (cytosol)
   Genes: ECDH10B_1167 or ECDH10B_2485

5. 3-oxoacyl-[acyl-carrier-protein] reductase (n-C6:0), EC 1.1.1.100, 2.3.1.-, 2.3.1.85
   3-Oxohexanoyl-[acyl-carrier protein] + H+ + Nicotinamide adenine dinucleotide phosphate - reduced <-> (R)-3-Hydroxyhexanoyl-[acyl-carrier protein] + Nicotinamide adenine dinucleotide phosphate  (cytosol)
   Genes: ECDH10B_1165

6. 3-hydroxyacyl-[acyl-carrier-protein] dehydratase (n-C6:0), EC 2.3.1.-, 2.3.1.85, 2.3.1.86
   (R)-3-Hydroxyhexanoyl-[acyl-carrier protein] -> trans-Hex-2-enoyl-[acyl-carrier protein] + H2O  (cytosol)
   Genes: ECDH10B_1024 or ECDH10B_0160

7. enoyl-[acyl-carrier-protein] reductase (NADH) (n-C6:0), EC 2.3.1.-
   H+ + Nicotinamide adenine dinucleotide - reduced + trans-Hex-2-enoyl-[acyl-carrier protein] -> Nicotinamide adenine dinucleotide + Hexanoyl-ACP (n-C6:0ACP)  (cytosol)
   Genes: ECDH10B_1405

8. 3-oxoacyl-[acyl-carrier-protein] synthase (n-C8:0), EC 2.3.1.86
   H+ + Hexanoyl-ACP (n-C6:0ACP) + Malonyl-[acyl-carrier protein] -> 3-Oxooctanoyl-[acyl-carrier protein] + acyl carrier protein + CO2  (cytosol)
   Genes: ECDH10B_2485 or ECDH10B_1167

9. 3-oxoacyl-[acyl-carrier-protein] reductase (n-C8:0), EC 1.1.1.100, 2.3.1.-, 2.3.1.85
   H+ + Nicotinamide adenine dinucleotide phosphate - reduced + 3-Oxooctanoyl-[acyl-carrier protein] <-> (R)-3-Hydroxyoctanoyl-[acyl-carrier protein] + Nicotinamide adenine dinucleotide phosphate  (cytosol)
   Genes: ECDH10B_1165

10. 3-hydroxyacyl-[acyl-carrier-protein] dehydratase (n-C8:0), EC 2.3.1.-, 2.3.1.85, 2.3.1.86
   (R)-3-Hydroxyoctanoyl-[acyl-carrier protein] -> trans-Oct-2-enoyl-[acyl-carrier protein] + H2O  (cytosol)
   Genes: ECDH10B_1024 or ECDH10B_0160

11. enoyl-[acyl-carrier-protein] reductase (NADH) (n-C8:0), EC 2.3.1.-
   H+ + Nicotinamide adenine dinucleotide - reduced + trans-Oct-2-enoyl-[acyl-carrier protein] -> Octanoyl-ACP (n-C8:0ACP) + Nicotinamide adenine dinucleotide  (cytosol)
   Genes: ECDH10B_1405

12. 3-oxoacyl-[acyl-carrier-protein] synthase (n-C10:0), EC 2.3.1.86
   Octanoyl-ACP (n-C8:0ACP) + H+ + Malonyl-[acyl-carrier protein] -> CO2 + acyl carrier protein + 3-Oxodecanoyl-[acyl-carrier protein]  (cytosol)
   Genes: ECDH10B_2485 or ECDH10B_1167

13. 3-oxoacyl-[acyl-carrier-protein] reductase (n-C10:0), EC 1.1.1.100, 2.3.1.-, 2.3.1.85
   H+ + Nicotinamide adenine dinucleotide phosphate - reduced + 3-Oxodecanoyl-[acyl-carrier protein] <-> (R)-3-Hydroxydecanoyl-[acyl-carrier protein] + Nicotinamide adenine dinucleotide phosphate  (cytosol)
   Genes: ECDH10B_1165

14. 3-hydroxyacyl-[acyl-carrier-protein] dehydratase (n-C10:0), EC 2.3.1.-, 2.3.1.85, 2.3.1.86
   (R)-3-Hydroxydecanoyl-[acyl-carrier protein] -> trans-Dec-2-enoyl-[acyl-carrier protein] + H2O  (cytosol)
   Genes: ECDH10B_1024 or ECDH10B_0160

15. enoyl-[acyl-carrier-protein] reductase (NADH) (n-C10:0), EC 2.3.1.-
   H+ + Nicotinamide adenine dinucleotide - reduced + trans-Dec-2-enoyl-[acyl-carrier protein] -> Nicotinamide adenine dinucleotide + Decanoyl-ACP (n-C10:0ACP)  (cytosol)
   Genes: ECDH10B_1405

16. 3-oxoacyl-[acyl-carrier-protein] synthase (n-C12:0), EC 2.3.1.86
   H+ + Decanoyl-ACP (n-C10:0ACP) + Malonyl-[acyl-carrier protein] -> CO2 + 3-Oxododecanoyl-[acyl-carrier protein] + acyl carrier protein  (cytosol)
   Genes: ECDH10B_1167 or ECDH10B_2485

17. 3-oxoacyl-[acyl-carrier-protein] reductase (n-C12:0), EC 1.1.1.100, 2.3.1.-, 2.3.1.85
   H+ + Nicotinamide adenine dinucleotide phosphate - reduced + 3-Oxododecanoyl-[acyl-carrier protein] <-> (R)-3-Hydroxydodecanoyl-[acyl-carrier protein] + Nicotinamide adenine dinucleotide phosphate  (cytosol)
   Genes: ECDH10B_1165

18. 3-hydroxyacyl-[acyl-carrier-protein] dehydratase (n-C12:0), EC 2.3.1.-, 2.3.1.85, 2.3.1.86
   (R)-3-Hydroxydodecanoyl-[acyl-carrier protein] -> trans-Dodec-2-enoyl-[acyl-carrier protein] + H2O  (cytosol)
   Genes: ECDH10B_0160 or ECDH10B_1024

19. enoyl-[acyl-carrier-protein] reductase (NADH) (n-C12:0), EC 2.3.1.-
   H+ + Nicotinamide adenine dinucleotide - reduced + trans-Dodec-2-enoyl-[acyl-carrier protein] -> Nicotinamide adenine dinucleotide + Dodecanoyl-ACP (n-C12:0ACP)  (cytosol)
   Genes: ECDH10B_1405

20. 3-oxoacyl-[acyl-carrier-protein] synthase (n-C14:0), EC 2.3.1.86
   H+ + Dodecanoyl-ACP (n-C12:0ACP) + Malonyl-[acyl-carrier protein] -> acyl carrier protein + CO2 + 3-Oxotetradecanoyl-[acyl-carrier protein]  (cytosol)
   Genes: ECDH10B_2485 or ECDH10B_1167

21. 3-oxoacyl-[acyl-carrier-protein] reductase (n-C14:0), EC 1.1.1.100, 2.3.1.-, 2.3.1.85
   H+ + Nicotinamide adenine dinucleotide phosphate - reduced + 3-Oxotetradecanoyl-[acyl-carrier protein] <-> (R)-3-Hydroxytetradecanoyl-[acyl-carrier protein] + Nicotinamide adenine dinucleotide phosphate  (cytosol)
   Genes: ECDH10B_1165

22. 3-hydroxyacyl-[acyl-carrier-protein] dehydratase (n-C14:0), EC 2.3.1.-, 2.3.1.85, 2.3.1.86
   (R)-3-Hydroxytetradecanoyl-[acyl-carrier protein] -> trans-Tetradec-2-enoyl-[acyl-carrier protein] + H2O  (cytosol)
   Genes: ECDH10B_1024 or ECDH10B_0160

23. enoyl-[acyl-carrier-protein] reductase (NADH) (n-C14:0), EC 2.3.1.-
   trans-Tetradec-2-enoyl-[acyl-carrier protein] + H+ + Nicotinamide adenine dinucleotide - reduced -> Myristoyl-ACP (n-C14:0ACP) + Nicotinamide adenine dinucleotide  (cytosol)
   Genes: ECDH10B_1405

24. 3-oxoacyl-[acyl-carrier-protein] synthase (n-C16:0), EC 2.3.1.86
   Myristoyl-ACP (n-C14:0ACP) + H+ + Malonyl-[acyl-carrier protein] -> 3-Oxohexadecanoyl-[acyl-carrier protein] + acyl carrier protein + CO2  (cytosol)
   Genes: ECDH10B_2485 or ECDH10B_1167

25. 3-oxoacyl-[acyl-carrier-protein] reductase (n-C16:0), EC 1.1.1.100, 2.3.1.-, 2.3.1.85
   3-Oxohexadecanoyl-[acyl-carrier protein] + H+ + Nicotinamide adenine dinucleotide phosphate - reduced <-> R-3-hydroxypalmitoyl-[acyl-carrier protein] + Nicotinamide adenine dinucleotide phosphate  (cytosol)
   Genes: ECDH10B_1165

26. 3-hydroxyacyl-[acyl-carrier-protein] dehydratase (n-C16:0), EC 2.3.1.-, 2.3.1.85, 2.3.1.86
   R-3-hydroxypalmitoyl-[acyl-carrier protein] -> trans-Hexadec-2-enoyl-[acyl-carrier protein] + H2O  (cytosol)
   Genes: ECDH10B_1024 or ECDH10B_0160

27. enoyl-[acyl-carrier-protein] reductase (NADH) (n-C16:0), EC 1.3.1.9
   H+ + Nicotinamide adenine dinucleotide - reduced + trans-Hexadec-2-enoyl-[acyl-carrier protein] -> Nicotinamide adenine dinucleotide + Palmitoyl-ACP (n-C16:0ACP)  (cytosol)
   Genes: ECDH10B_1405

28. 3-oxoacyl-[acyl-carrier-protein] synthase (n-C18:0), EC 2.3.1.41
   H+ + Palmitoyl-ACP (n-C16:0ACP) + Malonyl-[acyl-carrier protein] -> 3-Oxooctadecanoyl-[acyl-carrier protein] + acyl carrier protein + CO2  (cytosol)
   Genes: ECDH10B_1167 or ECDH10B_2485

29. 3-oxoacyl-[acyl-carrier-protein] reductase (n-C18:0), EC 1.1.1.100
   3-Oxooctadecanoyl-[acyl-carrier protein] + H+ + Nicotinamide adenine dinucleotide phosphate - reduced <-> (R)-3-Hydroxyoctadecanoyl-[acyl-carrier protein] + Nicotinamide adenine dinucleotide phosphate  (cytosol)
   Genes: ECDH10B_1165

30. 3-hydroxyacyl-[acyl-carrier-protein] dehydratase (n-C18:0), EC 2.3.1.-, 4.2.1.-, 4.2.1.61
   (R)-3-Hydroxyoctadecanoyl-[acyl-carrier protein] -> trans-octadec-2-enoyl-[acyl-carrier protein] + H2O  (cytosol)
   Genes: ECDH10B_1024 or ECDH10B_0160

31. enoyl-[acyl-carrier-protein] reductase (NADH) (n-C18:0), EC 1.3.1.9
   H+ + Nicotinamide adenine dinucleotide - reduced + trans-octadec-2-enoyl-[acyl-carrier protein] -> Nicotinamide adenine dinucleotide + Octadecanoyl-ACP (n-C18:0ACP)  (cytosol)
   Genes: ECDH10B_1405

32. enoyl-[acyl-carrier-protein] reductase (NADPH) (n-C18:0), EC 1.3.1.10
   H+ + Nicotinamide adenine dinucleotide phosphate - reduced + trans-octadec-2-enoyl-[acyl-carrier protein] -> Octadecanoyl-ACP (n-C18:0ACP) + Nicotinamide adenine dinucleotide phosphate  (cytosol)
   Genes: ECDH10B_1405

33. acyl-[acyl-carrier-protein] synthetase (n-C14:0), EC 6.2.1.20
   acyl carrier protein + tetradecanoate (n-C14:0) + ATP -> Diphosphate + Myristoyl-ACP (n-C14:0ACP) + AMP  (cytosol)
   Genes: ECDH10B_3006 and ECDH10B_1166

34. fatty-acyl-ACP hydrolase, EC 3.1.2.14
   H2O + Myristoyl-ACP (n-C14:0ACP) -> H+ + acyl carrier protein + tetradecanoate (n-C14:0)  (cytosol)
   Genes: ECDH10B_0360

35. acyl-[acyl-carrier-protein] synthetase  (n-C14:1), EC 6.2.1.20
   tetradecenoate (n-C14:1) + acyl carrier protein + ATP -> Diphosphate + cis-tetradec-7-enoyl-[acyl-carrier protein] (n-C14:1) + AMP  (cytosol)
   Genes: ECDH10B_3006 and ECDH10B_1166

36. 3-oxoacyl-[acyl-carrier-protein] synthase (n-C16:1), EC 2.3.1.41
   cis-tetradec-7-enoyl-[acyl-carrier protein] (n-C14:1) + H+ + Malonyl-[acyl-carrier protein] -> acyl carrier protein + CO2 + 3-oxo-cis-palm-9-eoyl-[acyl-carrier protein]  (cytosol)
   Genes: ECDH10B_2485

37. 3-oxoacyl-[acyl-carrier-protein] reductase (n-C16:1), EC 1.1.1.100
   H+ + Nicotinamide adenine dinucleotide phosphate - reduced + 3-oxo-cis-palm-9-eoyl-[acyl-carrier protein] -> (R)-3-hydroxy-cis-palm-9-eoyl-[acyl-carrier protein] + Nicotinamide adenine dinucleotide phosphate  (cytosol)
   Genes: ECDH10B_1165

38. 3-hydroxyacyl-[acyl-carrier-protein] dehydratase (n-C16:1), EC 4.2.1.61
   (R)-3-hydroxy-cis-palm-9-eoyl-[acyl-carrier protein] -> trans-3-cis-9-palmitoleoyl-[acyl-carrier protein] + H2O  (cytosol)
   Genes: ECDH10B_0160 or ECDH10B_1024

39. enoyl-[acyl-carrier-protein] reductase (NADH) (n-C16:1), EC 1.3.1.9
   Nicotinamide adenine dinucleotide - reduced + H+ + trans-3-cis-9-palmitoleoyl-[acyl-carrier protein] -> Nicotinamide adenine dinucleotide + cis-hexadec-9-enoyl-[acyl-carrier protein] (n-C16:1)  (cytosol)
   Genes: ECDH10B_1405

40. 3-oxoacyl-[acyl-carrier-protein] synthase (n-C18:1), EC 2.3.1.179
   H+ + cis-hexadec-9-enoyl-[acyl-carrier protein] (n-C16:1) + Malonyl-[acyl-carrier protein] -> CO2 + acyl carrier protein + 3-oxo-cis-vacc-11-enoyl-[acyl-carrier protein]  (cytosol)
   Genes: ECDH10B_1167

41. 3-oxoacyl-[acyl-carrier-protein] reductase (n-C18:1), EC 1.1.1.100
   H+ + Nicotinamide adenine dinucleotide phosphate - reduced + 3-oxo-cis-vacc-11-enoyl-[acyl-carrier protein] -> (R)-3-hydroxy-cis-vacc-11-enoyl-[acyl-carrier protein] + Nicotinamide adenine dinucleotide phosphate  (cytosol)
   Genes: ECDH10B_1165

42. 3-hydroxyacyl-[acyl-carrier-protein] dehydratase (n-C18:1), EC 4.2.1.61
   (R)-3-hydroxy-cis-vacc-11-enoyl-[acyl-carrier protein] -> H2O + trans-3-cis-11-vacceoyl-[acyl-carrier protein]  (cytosol)
   Genes: ECDH10B_1024 or ECDH10B_0160

43. enoyl-[acyl-carrier-protein] reductase (NADH) (n-C18:1), EC 1.3.1.9
   H+ + Nicotinamide adenine dinucleotide - reduced + trans-3-cis-11-vacceoyl-[acyl-carrier protein] -> Nicotinamide adenine dinucleotide + cis-octadec-11-enoyl-[acyl-carrier protein] (n-C18:1)  (cytosol)
   Genes: ECDH10B_1405

44. enoyl-[acyl-carrier-protein] reductase (NADPH) (n-C18:1), EC 1.3.1.10
   H+ + Nicotinamide adenine dinucleotide phosphate - reduced + trans-3-cis-11-vacceoyl-[acyl-carrier protein] -> cis-octadec-11-enoyl-[acyl-carrier protein] (n-C18:1) + Nicotinamide adenine dinucleotide phosphate  (cytosol)
   Genes: ECDH10B_1405

45. acyl-[acyl-carrier-protein] synthetase  (n-C16:0), EC 6.2.1.20
   Hexadecanoate (n-C16:0) + acyl carrier protein + ATP -> Diphosphate + AMP + Palmitoyl-ACP (n-C16:0ACP)  (cytosol)
   Genes: ECDH10B_3006 and ECDH10B_1166

46. fatty-acyl-ACP hydrolase, EC 3.1.2.14
   H2O + Palmitoyl-ACP (n-C16:0ACP) -> Hexadecanoate (n-C16:0) + H+ + acyl carrier protein  (cytosol)
   Genes: ECDH10B_0360

47. acyl-[acyl-carrier-protein] synthetase  (n-C16:1)
   acyl carrier protein + ATP + Hexadecenoate (n-C16:1) -> Diphosphate + AMP + cis-hexadec-9-enoyl-[acyl-carrier protein] (n-C16:1)  (cytosol)
   Genes: ECDH10B_3006 and ECDH10B_1166

48. fatty-acyl-ACP hydrolase, EC 3.1.2.14
   H2O + cis-hexadec-9-enoyl-[acyl-carrier protein] (n-C16:1) -> H+ + acyl carrier protein + Hexadecenoate (n-C16:1)  (cytosol)
   Genes: ECDH10B_0360

49. acyl-[acyl-carrier-protein] synthetase  (n-C18:1)
   octadecenoate (n-C18:1) + acyl carrier protein + ATP -> Diphosphate + AMP + cis-octadec-11-enoyl-[acyl-carrier protein] (n-C18:1)  (cytosol)
   Genes: ECDH10B_3006 and ECDH10B_1166

50. acyl-[acyl-carrier-protein] synthetase  (n-C18:0), EC 6.2.1.20
   octadecanoate (n-C18:0) + acyl carrier protein + ATP -> Diphosphate + AMP + Octadecanoyl-ACP (n-C18:0ACP)  (cytosol)
   Genes: ECDH10B_3006 and ECDH10B_1166

51. acyl-[acyl-carrier-protein] synthetase  (n-C12:0), EC 6.2.1.
   acyl carrier protein + Dodecanoate (n-C12:0) + ATP -> Diphosphate + AMP + Dodecanoyl-ACP (n-C12:0ACP)  (cytosol)
   Genes: ECDH10B_3006 and ECDH10B_1166

52. fatty-acyl-ACP hydrolase, EC 3.1.2.21
   H2O + Dodecanoyl-ACP (n-C12:0ACP) -> H+ + acyl carrier protein + Dodecanoate (n-C12:0)  (cytosol)
   Genes: ECDH10B_0360

53. acyl-[acyl-carrier-protein] synthetase  (n-C10:0), EC 6.2.1.20
   acyl carrier protein + Decanoate (n-C10:0) + ATP -> Diphosphate + AMP + Decanoyl-ACP (n-C10:0ACP)  (cytosol)
   Genes: ECDH10B_3006 and ECDH10B_1166

54. fatty-acyl-ACP hydrolase, EC 3.1.2.21
   H2O + Decanoyl-ACP (n-C10:0ACP) -> H+ + acyl carrier protein + Decanoate (n-C10:0)  (cytosol)
   Genes: ECDH10B_0360

55. acyl-[acyl-carrier-protein] synthetase  (n-C8:0), EC 6.2.1.
   octanoate (n-C8:0) + acyl carrier protein + ATP -> Diphosphate + Octanoyl-ACP (n-C8:0ACP) + AMP  (cytosol)
   Genes: ECDH10B_3006 and ECDH10B_1166

56. fatty-acyl-ACP hydrolase, EC 3.1.2.21
   H2O + Octanoyl-ACP (n-C8:0ACP) -> H+ + octanoate (n-C8:0) + acyl carrier protein  (cytosol)
   Genes: ECDH10B_0360

57. enoyl-[acyl-carrier-protein] reductase (NADPH) (n-C16:1), EC 1.3.1.10
   trans-3-cis-9-palmitoleoyl-[acyl-carrier protein] + H+ + Nicotinamide adenine dinucleotide phosphate - reduced -> cis-hexadec-9-enoyl-[acyl-carrier protein] (n-C16:1) + Nicotinamide adenine dinucleotide phosphate  (cytosol)
   Genes: ECDH10B_1405

58. fatty-acyl-ACP hydrolase, EC 3.1.2.14
   H2O + cis-tetradec-7-enoyl-[acyl-carrier protein] (n-C14:1) -> tetradecenoate (n-C14:1) + H+ + acyl carrier protein  (cytosol)
   Genes: ECDH10B_0360

59. enoyl-[acyl-carrier-protein] reductase (NADPH) (n-C16:0), EC 1.3.1.10
   H+ + trans-Hexadec-2-enoyl-[acyl-carrier protein] + Nicotinamide adenine dinucleotide phosphate - reduced -> Palmitoyl-ACP (n-C16:0ACP) + Nicotinamide adenine dinucleotide phosphate  (cytosol)
   Genes: ECDH10B_1405

60. enoyl-[acyl-carrier-protein] reductase (NADPH) (n-C14:0), EC 2.3.1.86
   trans-Tetradec-2-enoyl-[acyl-carrier protein] + H+ + Nicotinamide adenine dinucleotide phosphate - reduced -> Myristoyl-ACP (n-C14:0ACP) + Nicotinamide adenine dinucleotide phosphate  (cytosol)
   Genes: ECDH10B_1405

61. enoyl-[acyl-carrier-protein] reductase (NADPH) (n-C12:0), EC 2.3.1.86
   H+ + Nicotinamide adenine dinucleotide phosphate - reduced + trans-Dodec-2-enoyl-[acyl-carrier protein] -> Dodecanoyl-ACP (n-C12:0ACP) + Nicotinamide adenine dinucleotide phosphate  (cytosol)
   Genes: ECDH10B_1405

62. enoyl-[acyl-carrier-protein] reductase (NADPH) (n-C10:0), EC 2.3.1.86
   H+ + trans-Dec-2-enoyl-[acyl-carrier protein] + Nicotinamide adenine dinucleotide phosphate - reduced -> Decanoyl-ACP (n-C10:0ACP) + Nicotinamide adenine dinucleotide phosphate  (cytosol)
   Genes: ECDH10B_1405

63. trans-2-decenoyl-ACP isomerase
   trans-Dec-2-enoyl-[acyl-carrier protein] <-> cis-dec-3-enoyl-[acyl-carrier protein] (n-C10:1)  (cytosol)
   Genes: ECDH10B_1024

64. 3-oxoacyl-[acyl-carrier-protein] synthase (n-C12:1), EC 2.3.1.41
   H+ + cis-dec-3-enoyl-[acyl-carrier protein] (n-C10:1) + Malonyl-[acyl-carrier protein] -> acyl carrier protein + CO2 + 3-oxo-cis-dodec-5-enoyl-[acyl-carrier protein]  (cytosol)
   Genes: ECDH10B_2485

65. 3-oxoacyl-[acyl-carrier-protein] reductase (n-C12:1), EC 1.1.1.100
   H+ + Nicotinamide adenine dinucleotide phosphate - reduced + 3-oxo-cis-dodec-5-enoyl-[acyl-carrier protein] -> (R)-3-hydroxy-cis-dodec-5-enoyl-[acyl-carrier protein] + Nicotinamide adenine dinucleotide phosphate  (cytosol)
   Genes: ECDH10B_1165

66. 3-hydroxyacyl-[acyl-carrier-protein] dehydratase (n-C12:1), EC 4.2.1.61
   (R)-3-hydroxy-cis-dodec-5-enoyl-[acyl-carrier protein] -> H2O + trans-3-cis-5-dodecenoyl-[acyl-carrier protein]  (cytosol)
   Genes: ECDH10B_0160 or ECDH10B_1024

67. enoyl-[acyl-carrier-protein] reductase (NADH) (n-C12:1), EC 1.3.1.9
   H+ + Nicotinamide adenine dinucleotide - reduced + trans-3-cis-5-dodecenoyl-[acyl-carrier protein] -> Nicotinamide adenine dinucleotide + cis-dodec-5-enoyl-[acyl-carrier protein] (n-C12:1)  (cytosol)
   Genes: ECDH10B_1405

68. 3-oxoacyl-[acyl-carrier-protein] synthase (n-C14:1), EC 2.3.1.41
   cis-dodec-5-enoyl-[acyl-carrier protein] (n-C12:1) + H+ + Malonyl-[acyl-carrier protein] -> acyl carrier protein + 3-oxo-cis-myristol-7-eoyl-[acyl-carrier protein] + CO2  (cytosol)
   Genes: ECDH10B_2485

69. 3-oxoacyl-[acyl-carrier-protein] reductase (n-C14:1), EC 1.1.1.100
   3-oxo-cis-myristol-7-eoyl-[acyl-carrier protein] + H+ + Nicotinamide adenine dinucleotide phosphate - reduced -> Nicotinamide adenine dinucleotide phosphate + (R)-3-hydroxy-cis-myristol-7-eoyl-[acyl-carrier protein]  (cytosol)
   Genes: ECDH10B_1165

70. 3-hydroxyacyl-[acyl-carrier-protein] dehydratase (n-C14:1), EC 4.2.1.61
   (R)-3-hydroxy-cis-myristol-7-eoyl-[acyl-carrier protein] -> trans-3-cis-7-myristoleoyl-[acyl-carrier protein] + H2O  (cytosol)
   Genes: ECDH10B_1024 or ECDH10B_0160

71. enoyl-[acyl-carrier-protein] reductase (NADH) (n-C14:1), EC 1.3.1.9
   H+ + Nicotinamide adenine dinucleotide - reduced + trans-3-cis-7-myristoleoyl-[acyl-carrier protein] -> cis-tetradec-7-enoyl-[acyl-carrier protein] (n-C14:1) + Nicotinamide adenine dinucleotide  (cytosol)
   Genes: ECDH10B_1405

72. enoyl-[acyl-carrier-protein] reductase (NADPH) (n-C14:1), EC 1.3.1.10
   H+ + Nicotinamide adenine dinucleotide phosphate - reduced + trans-3-cis-7-myristoleoyl-[acyl-carrier protein] -> Nicotinamide adenine dinucleotide phosphate + cis-tetradec-7-enoyl-[acyl-carrier protein] (n-C14:1)  (cytosol)
   Genes: ECDH10B_1405

73. enoyl-[acyl-carrier-protein] reductase (NADPH) (n-C12:1), EC 1.3.1.10
   H+ + trans-3-cis-5-dodecenoyl-[acyl-carrier protein] + Nicotinamide adenine dinucleotide phosphate - reduced -> cis-dodec-5-enoyl-[acyl-carrier protein] (n-C12:1) + Nicotinamide adenine dinucleotide phosphate  (cytosol)
   Genes: ECDH10B_1405

74. enoyl-[acyl-carrier-protein] reductase (NADPH) (n-C8:0), EC 2.3.1.86
   H+ + Nicotinamide adenine dinucleotide phosphate - reduced + trans-Oct-2-enoyl-[acyl-carrier protein] -> Octanoyl-ACP (n-C8:0ACP) + Nicotinamide adenine dinucleotide phosphate  (cytosol)
   Genes: ECDH10B_1405

75. enoyl-[acyl-carrier-protein] reductase (NADPH) (n-C6:0), EC 2.3.1.86
   H+ + trans-Hex-2-enoyl-[acyl-carrier protein] + Nicotinamide adenine dinucleotide phosphate - reduced -> Hexanoyl-ACP (n-C6:0ACP) + Nicotinamide adenine dinucleotide phosphate  (cytosol)
   Genes: ECDH10B_1405

76. enoyl-[acyl-carrier-protein] reductase (NADPH) (n-C4:0), EC 2.3.1.86
   H+ + But-2-enoyl-[acyl-carrier protein] + Nicotinamide adenine dinucleotide phosphate - reduced -> Butyryl-ACP (n-C4:0ACP) + Nicotinamide adenine dinucleotide phosphate  (cytosol)
   Genes: ECDH10B_1405

77. D-alanine-D-alanine ligase (reversible), EC 6.3.2.4
   2 D-Alanine + ATP <-> D-Alanyl-D-alanine + Phosphate + H+ + ADP  (cytosol)
   Genes: ECDH10B_0338 or ECDH10B_0074

78. UDP-N-acetylmuramoyl-L-alanyl-D-glutamyl-meso-2,6-diaminopimeloyl-D-alanyl-D-alanine synthetase, EC 6.3.2.10
   D-Alanyl-D-alanine + UDP-N-acetylmuramoyl-L-alanyl-D-gamma-glutamyl-meso-2,6-diaminopimelate + ATP -> Phosphate + UDP-N-acetylmuramoyl-L-alanyl-D-glutamyl-meso-2,6-diaminopimeloyl-D-alanyl-D-alanine + H+ + ADP  (cytosol)
   Genes: ECDH10B_0068

79. phospho-N-acetylmuramoyl-pentapeptide-transferase (meso-2,6-diaminopimelate), EC 2.7.8.13
   UDP-N-acetylmuramoyl-L-alanyl-D-glutamyl-meso-2,6-diaminopimeloyl-D-alanyl-D-alanine + Undecaprenyl phosphate -> UMP + Undecaprenyl-diphospho-N-acetylmuramoyl-L-alanyl-D-glutamyl-meso-2,6-diaminopimeloyl-D-alanyl-D-alanine  (cytosol)
   Genes: ECDH10B_0069

80. UDP-N-acetylglucosamine-N-acetylmuramyl-(pentapeptide)pyrophosphoryl-undecaprenol N-acetylglucosamine transferase, EC 2.4.1.227
   UDP-N-acetyl-D-glucosamine + Undecaprenyl-diphospho-N-acetylmuramoyl-L-alanyl-D-glutamyl-meso-2,6-diaminopimeloyl-D-alanyl-D-alanine -> Undecaprenyl-diphospho-N-acetylmuramoyl-(N-acetylglucosamine)-L-ala-D-glu-meso-2,6-diaminopimeloyl-D-ala-D-ala + H+ + UDP  (cytosol)
   Genes: ECDH10B_0072

81. Ethanolamine ammonia-lyase, EC 4.3.1.7
   Ethanolamine -> Acetaldehyde + Ammonium  (cytosol)
   Genes: ECDH10B_2605 and ECDH10B_2606

82. fatty-acid-CoA ligase (decanoate transport via vectoral Co-A coupling)
   Decanoate (n-C10:0) [periplasm] + H+ [periplasm] + Coenzyme A [cytosol] + ATP [cytosol] -> Diphosphate [cytosol] + AMP [cytosol] + Decanoyl-CoA (n-C10:0CoA) [cytosol] + H+ [cytosol]
   Genes: ECDH10B_1943 or ECDH10B_1837

83. fatty-acid-CoA thioesterase (decanoate), EC 3.1.2.2
   H2O + Decanoyl-CoA (n-C10:0CoA) -> Decanoate (n-C10:0) + H+ + Coenzyme A  (cytosol)
   Genes: ECDH10B_0408

84. fatty-acid-CoA ligase (dodecanoate transport via vectoral Co-A coupling)
   H+ [periplasm] + ATP [cytosol] + Coenzyme A [cytosol] + Dodecanoate (n-C12:0) [periplasm] -> Diphosphate [cytosol] + Dodecanoyl-CoA (n-C12:0CoA) [cytosol] + AMP [cytosol] + H+ [cytosol]
   Genes: ECDH10B_1837 or ECDH10B_1943

85. fatty-acid-CoA thioesterase (dodecanoate), EC 3.1.2.2
   H2O + Dodecanoyl-CoA (n-C12:0CoA) -> H+ + Dodecanoate (n-C12:0) + Coenzyme A  (cytosol)
   Genes: ECDH10B_0408

86. fatty-acid-CoA ligase (tetradecanoate transport via vectoral Co-A coupling)
   tetradecanoate (n-C14:0) [periplasm] + H+ [periplasm] + Coenzyme A [cytosol] + ATP [cytosol] -> Diphosphate [cytosol] + H+ [cytosol] + AMP [cytosol] + Tetradecanoyl-CoA (n-C14:0CoA) [cytosol]
   Genes: ECDH10B_1837 or ECDH10B_1943

87. fatty-acid-CoA thioesterase (tetradecanoate), EC 3.1.2.2
   H2O + Tetradecanoyl-CoA (n-C14:0CoA) -> H+ + tetradecanoate (n-C14:0) + Coenzyme A  (cytosol)
   Genes: ECDH10B_0408

88. fatty-acid-CoA ligase (tetradecenoate transport via vectoral Co-A coupling)
   tetradecenoate (n-C14:1) [periplasm] + H+ [periplasm] + ATP [cytosol] + Coenzyme A [cytosol] -> Diphosphate [cytosol] + Tetradecenoyl-CoA (n-C14:1CoA) [cytosol] + H+ [cytosol] + AMP [cytosol]
   Genes: ECDH10B_1837 or ECDH10B_1943

89. fatty-acid-CoA thioesterase (tetradecenoate)
   Tetradecenoyl-CoA (n-C14:1CoA) + H2O -> tetradecenoate (n-C14:1) + H+ + Coenzyme A  (cytosol)
   Genes: ECDH10B_0408

90. fatty-acid-CoA ligase (hexadecanoate transport via vectoral Co-A coupling)
   Coenzyme A [cytosol] + H+ [periplasm] + ATP [cytosol] + Hexadecanoate (n-C16:0) [periplasm] -> Diphosphate [cytosol] + AMP [cytosol] + H+ [cytosol] + Palmitoyl-CoA (n-C16:0CoA) [cytosol]
   Genes: ECDH10B_1837 or ECDH10B_1943

91. fatty-acid-CoA thioesterase (hexadecanoate), EC 3.1.2.2, 3.1.2.22
   H2O + Palmitoyl-CoA (n-C16:0CoA) -> Hexadecanoate (n-C16:0) + H+ + Coenzyme A  (cytosol)
   Genes: ECDH10B_0408

92. fatty-acid-CoA ligase (hexadecenoate transport via vectoral Co-A coupling)
   Hexadecenoate (n-C16:1) [periplasm] + H+ [periplasm] + ATP [cytosol] + Coenzyme A [cytosol] -> Diphosphate [cytosol] + AMP [cytosol] + H+ [cytosol] + Hexadecenoyl-CoA (n-C16:1CoA) [cytosol]
   Genes: ECDH10B_1943 or ECDH10B_1837

93. fatty-acid-CoA thioesterase (hexadecenoate)
   H2O + Hexadecenoyl-CoA (n-C16:1CoA) -> H+ + Hexadecenoate (n-C16:1) + Coenzyme A  (cytosol)
   Genes: ECDH10B_0408

94. fatty-acid-CoA ligase (octadecanoate transport via vectoral Co-A coupling)
   H+ [periplasm] + octadecanoate (n-C18:0) [periplasm] + ATP [cytosol] + Coenzyme A [cytosol] -> H+ [cytosol] + AMP [cytosol] + Diphosphate [cytosol] + Stearoyl-CoA (n-C18:0CoA) [cytosol]
   Genes: ECDH10B_1837 or ECDH10B_1943

95. fatty-acid-CoA thioesterase (octadecanoate), EC 3.1.2.2
   H2O + Stearoyl-CoA (n-C18:0CoA) -> H+ + octadecanoate (n-C18:0) + Coenzyme A  (cytosol)
   Genes: ECDH10B_0408

96. fatty-acid-CoA ligase (octadecenoate transport via vectoral Co-A coupling)
   octadecenoate (n-C18:1) [periplasm] + H+ [periplasm] + ATP [cytosol] + Coenzyme A [cytosol] -> Diphosphate [cytosol] + AMP [cytosol] + Octadecenoyl-CoA (n-C18:1CoA) [cytosol] + H+ [cytosol]
   Genes: ECDH10B_1943 or ECDH10B_1837

97. fatty-acid-CoA thioesterase (octadecenoate)
   H2O + Octadecenoyl-CoA (n-C18:1CoA) -> H+ + octadecenoate (n-C18:1) + Coenzyme A  (cytosol)
   Genes: ECDH10B_0408

98. fatty-acid-CoA ligase (hexanoate transport via vectoral Co-A coupling)
   Hexanoate (n-C6:0) [periplasm] + H+ [periplasm] + ATP [cytosol] + Coenzyme A [cytosol] -> Diphosphate [cytosol] + Hexanoyl-CoA (n-C6:0CoA) [cytosol] + AMP [cytosol] + H+ [cytosol]
   Genes: ECDH10B_1943 or ECDH10B_1837

99. fatty-acid-CoA thioesterase (hexanoate)
   Hexanoyl-CoA (n-C6:0CoA) + H2O -> H+ + Hexanoate (n-C6:0) + Coenzyme A  (cytosol)
   Genes: ECDH10B_0408

100. fatty-acid-CoA ligase (octanoate transport via vectoral Co-A coupling)
   octanoate (n-C8:0) [periplasm] + H+ [periplasm] + ATP [cytosol] + Coenzyme A [cytosol] -> Diphosphate [cytosol] + AMP [cytosol] + H+ [cytosol] + Octanoyl-CoA (n-C8:0CoA) [cytosol]
   Genes: ECDH10B_1943 or ECDH10B_1837

101. fatty-acid-CoA thioesterase (octanoate)
   H2O + Octanoyl-CoA (n-C8:0CoA) -> octanoate (n-C8:0) + H+ + Coenzyme A  (cytosol)
   Genes: ECDH10B_0408

102. glucosamine-1-phosphate N-acetyltransferase, EC 2.3.1.157, 2.3.1.4
   D-Glucosamine 1-phosphate + Acetyl-CoA -> H+ + N-Acetyl-D-glucosamine 1-phosphate + Coenzyme A  (cytosol)
   Genes: ECDH10B_3917

103. UDP-N-acetylglucosamine diphosphorylase, EC 2.7.7.23
   H+ + N-Acetyl-D-glucosamine 1-phosphate + UTP -> Diphosphate + UDP-N-acetyl-D-glucosamine  (cytosol)
   Genes: ECDH10B_3917

104. UDP-N-acetylglucosamine:undecaprenylphosphate N-acetylglucosamine -1-phosphate transferase
   UDP-N-acetyl-D-glucosamine + Undecaprenyl phosphate -> UMP + Undecaprenyl diphospho N-acetyl-glucosamine  (cytosol)
   Genes: ECDH10B_3973

105. UDP-N-acetyl-D-mannosaminuronic acid transferase, EC 2.4.1.180
   UDP-N-acetyl-D-mannosaminouronate + Undecaprenyl diphospho N-acetyl-glucosamine -> H+ + Undecaprenyl-diphospho-N-acetylglucosamine-N-acetylmannosaminuronate + UDP  (cytosol)
   Genes: ECDH10B_3984

106. dTDP-N-4-acetamido-4,6-dideoxy-D-galactose transferase, EC 2.4.1.325
   dTDP-4-acetamido-4,6-dideoxy-D-galactose + Undecaprenyl-diphospho-N-acetylglucosamine-N-acetylmannosaminuronate -> Undecaprenyl-diphospho N-acetylglucosamine-N-acetylmannosaminuronate-N-acetamido-4,6-dideoxy-D-galactose + H+ + dTDP  (cytosol)
   Genes: ECDH10B_3982

107. UDP-N-acetylglucosamine 2-epimerase, EC 5.1.3.14
   UDP-N-acetyl-D-glucosamine <-> UDP-N-acetyl-D-mannosamine  (cytosol)
   Genes: ECDH10B_3975

108. UDP-N-acetyl-D-mannosamine oxidoreductase, EC 1.1.1.336
   H2O + UDP-N-acetyl-D-mannosamine + 2 Nicotinamide adenine dinucleotide -> 3 H+ + 2 Nicotinamide adenine dinucleotide - reduced + UDP-N-acetyl-D-mannosaminouronate  (cytosol)
   Genes: ECDH10B_3976

109. UDP-N-acetylglucosamine 1-carboxyvinyltransferase, EC 2.5.1.7
   Phosphoenolpyruvate + UDP-N-acetyl-D-glucosamine -> UDP-N-acetyl-3-O-(1-carboxyvinyl)-D-glucosamine + Phosphate  (cytosol)
   Genes: murA

110. UDP-N-acetylenolpyruvoylglucosamine reductase, EC 1.3.1.98
   H+ + Nicotinamide adenine dinucleotide phosphate - reduced + UDP-N-acetyl-3-O-(1-carboxyvinyl)-D-glucosamine -> UDP-N-acetylmuramate + Nicotinamide adenine dinucleotide phosphate  (cytosol)
   Genes: ECDH10B_4161

111. UDP-N-acetylmuramoyl-L-alanine synthetase, EC 6.3.2.8
   UDP-N-acetylmuramate + L-Alanine + ATP -> Phosphate + H+ + UDP-N-acetylmuramoyl-L-alanine + ADP  (cytosol)
   Genes: ECDH10B_0073

112. UDP-N-acetylmuramoyl-L-alanyl-D-glutamate synthetase, EC 6.3.2.9
   UDP-N-acetylmuramoyl-L-alanine + ATP + D-Glutamate -> H+ + UDP-N-acetylmuramoyl-L-alanyl-D-glutamate + ADP + Phosphate  (cytosol)
   Genes: ECDH10B_0070

113. UDP-N-acetylmuramoyl-L-alanyl-D-glutamyl-meso-2,6-diaminopimelate synthetase, EC 6.3.2.13
   meso-2,6-Diaminoheptanedioate + UDP-N-acetylmuramoyl-L-alanyl-D-glutamate + ATP -> UDP-N-acetylmuramoyl-L-alanyl-D-gamma-glutamyl-meso-2,6-diaminopimelate + H+ + ADP + Phosphate  (cytosol)
   Genes: ECDH10B_0067

114. glucose-1-phosphate thymidylyltransferase, EC 2.7.7.24
   D-Glucose 1-phosphate + H+ + dTTP -> Diphosphate + dTDPglucose  (cytosol)
   Genes: ECDH10B_2189 or ECDH10B_3978

115. dTDPglucose 4,6-dehydratase, EC 4.2.1.46
   dTDPglucose -> H2O + dTDP-4-dehydro-6-deoxy-D-glucose  (cytosol)
   Genes: ECDH10B_3977 or ECDH10B_2191

116. dTDP-4-amino-4,6-dideoxy-D-glucose transaminase, EC 2.6.1.59
   L-Glutamate + dTDP-4-dehydro-6-deoxy-D-glucose -> 2-Oxoglutarate + dTDP-4-amino-4,6-dideoxy-D-galactose  (cytosol)
   Genes: ECDH10B_3980

117. dTDP-4-amino-4,6-dideoxy-D-glucose acetyltransferase, EC 2.3.1.210
   Acetyl-CoA + dTDP-4-amino-4,6-dideoxy-D-galactose -> dTDP-4-acetamido-4,6-dideoxy-D-galactose + H+ + Coenzyme A  (cytosol)
   Genes: ECDH10B_3979

118. dTDP-4-dehydrorhamnose 3,5-epimerase, EC 5.1.3.13
   dTDP-4-dehydro-6-deoxy-D-glucose -> dTDP-4-dehydro-6-deoxy-L-mannose  (cytosol)
   Genes: ECDH10B_2188

119. dTDP-4-dehydrorhamnose reductase, EC 1.1.1.133
   dTDP-4-dehydro-6-deoxy-L-mannose + H+ + Nicotinamide adenine dinucleotide phosphate - reduced -> dTDP-L-rhamnose + Nicotinamide adenine dinucleotide phosphate  (cytosol)
   Genes: ECDH10B_2190

120. UTP-glucose-1-phosphate uridylyltransferase (irreversible), EC 2.7.7.64, 2.7.7.9
   H+ + D-Glucose 1-phosphate + UTP -> Diphosphate + UDPglucose  (cytosol)
   Genes: ECDH10B_1296

121. UDPglucose 6-dehydrogenase, EC 1.1.1.22
   H2O + UDPglucose + 2 Nicotinamide adenine dinucleotide -> 3 H+ + 2 Nicotinamide adenine dinucleotide - reduced + UDP-D-glucuronate  (cytosol)
   Genes: ECDH10B_2176

122. glutamine-fructose-6-phosphate transaminase, EC 2.6.1.16
   D-Fructose 6-phosphate + L-Glutamine -> L-Glutamate + D-Glucosamine 6-phosphate  (cytosol)
   Genes: glmS

123. phosphoglucosamine mutase, EC 5.4.2.10
   D-Glucosamine 1-phosphate <-> D-Glucosamine 6-phosphate  (cytosol)
   Genes: ECDH10B_3350

124. glutamate racemase, EC 5.1.1.3
   D-Glutamate <-> L-Glutamate  (cytosol)
   Genes: ECDH10B_4156

125. myo-inositol 1-phosphatase, EC 3.1.3.25
   H2O + 1D-myo-Inositol 1-phosphate -> myo-Inositol + Phosphate  (cytosol)
   Genes: ECDH10B_2700

126. undecaprenyl-diphosphatase
   H2O + Undecaprenyl diphosphate -> H+ + Phosphate + Undecaprenyl phosphate  (cytosol)
   Genes: ECDH10B_0910 or ECDH10B_1395 or ECDH10B_3232

127. Undecaprenyl phosphate 4-amino-4-deoxy L-arabinose synthase
   uridine 5''-diphospho-{beta}-4-deoxy-4-amino-L-arabinose + Undecaprenyl phosphate -> undecaprenyl phosphate-4-amino-4-deoxy-L-arabinose + UDP  (cytosol)
   Genes: ECDH10B_2414

128. undecaprenyl-diphosphatase (periplasm)
   Undecaprenyl diphosphate + H2O -> Phosphate + H+ + Undecaprenyl phosphate  (periplasm)
   Genes: ECDH10B_1395 or ECDH10B_3232 or ECDH10B_0910

129. UDPgalactopyranose mutase, EC 5.4.99.9
   UDPgalactose -> UDP-D-galacto-1,4-furanose  (cytosol)
   Genes: ECDH10B_2186

130. GDP-4-dehydro-6-deoxy-D-mannose epimerase, EC 5
   GDP-4-dehydro-6-deoxy-D-mannose -> GDP-4-oxo-L-fucose  (cytosol)
   Genes: ECDH10B_2202

131. GDP-4-oxo-L-fucose reductase, EC 1.1.1.271
   GDP-4-oxo-L-fucose + H+ + Nicotinamide adenine dinucleotide phosphate - reduced -> GDP-L-fucose + Nicotinamide adenine dinucleotide phosphate  (cytosol)
   Genes: ECDH10B_2202

132. GDP-mannose mannosyl hydrolase
   H2O + GDP-D-mannose -> GDP + H+ + D-Mannose  (cytosol)
   Genes: ECDH10B_2201

133. GDP-mannose phyrophosphatase, EC 3.6.1.-, 3.6.1.21
   H2O + GDP-D-mannose -> D-Mannose 1-phosphate + 2 H+ + GMP  (cytosol)
   Genes: ECDH10B_2632

134. mannose-1-phosphate guanylyltransferase (GDP), EC 2.7.7.22
   D-Mannose 1-phosphate + GDP + H+ -> GDP-D-mannose + Phosphate  (cytosol)
   Genes: ECDH10B_2199

135. GDP-D-mannose dehydratase, EC 4.2.1.47
   GDP-D-mannose -> H2O + GDP-4-dehydro-6-deoxy-D-mannose  (cytosol)
   Genes: ECDH10B_2203